Enterococcus faecalis ATCC 29212 (maitevs/proyecto_redes): Fatty acid synthesis
Organism: Enterococcus faecalis ATCC 29212
77 reactions and 7 genes.
The model file names no subsystems; reactions are grouped by the subsystem or pathway that their identifiers have in BiGG, VMH, KEGG or MetaCyc, so a group may be only a fragment of its pathway.

1. Fatty-Acid- Coenzyme A Ligase (Tetradecanoate)
   ATP-energy + CoA + Tetradecanoate (n-C14:0) => AMP + Diphosphate + Tetradecanoyl-CoA (n-C14:0CoA)  (cytosol)
   Genes: BQ6123_RS07090

2. C160 Fatty Acid Activation
   ATP-energy + CoA + Hexadecanoate (n-C16:0) => AMP + Palmityl-CoA + Diphosphate  (cytosol)
   Genes: BQ6123_RS07090

3. C180 Fatty Acid Activation
   ATP-energy + CoA + Octadecanoate (n-C18:0) => AMP + Diphosphate + Stearoyl-CoA (n-C18:0CoA)  (cytosol)
   Genes: BQ6123_RS07090

4. C181 Fatty Acid Activation
   ATP-energy + CoA + Octadecenoate (N-C18:1) => AMP + Octadecenoyl-CoA (n-C18:1CoA) + Diphosphate  (cytosol)
   Genes: BQ6123_RS07090

5. 10-methyl-trans-undec-2-enoyl-ACPNAD+ oxidoreductase (A-specific)
   10-methyl-trans-undec-2-enoyl-ACP + H+ + NADH => 10-methyl-undecanoyl-ACP + NAD+  (cytosol)
   Genes: BQ6123_RS07660

6. 10-methyl-undecanoyl-ACPmalonyl-[acyl-carrier-protein] C-acyltransferase (decarboxylating)
   10-methyl-undecanoyl-ACP + H+ + Malonyl-[acyl-carrier protein] => 12-methyl-3-oxo-tridecanoyl-ACP + Acyl carrier protein + CO2  (cytosol)
   Genes: BQ6123_RS13405 and (BQ6123_RS13430 or BQ6123_RS07655)

7. 12-methyl-3-oxo-tridecanoyl-ACPNADP+ oxidoreductase
   12-methyl-3-oxo-tridecanoyl-ACP + H+ + NADPH <=> 12-methyl-3-hydroxy-tridecanoyl-ACP + NADP+  (cytosol)
   Genes: BQ6123_RS13425

8. 12-methyl-trans-tridec-2-enoyl-ACPNAD+ oxidoreductase (A-specific)
   12-methyl-trans-tridec-2-enoyl-ACP + H+ + NADH => 12-methyl-tridecanoyl-ACP + NAD+  (cytosol)
   Genes: BQ6123_RS07660

9. 12-methyl-tridecanoyl-ACPmalonyl-[acyl-carrier-protein] C-acyltransferase (decarboxylating)
   12-methyl-tridecanoyl-ACP + H+ + Malonyl-[acyl-carrier protein] => 14-methyl-3-oxo-pentadecanoyl-ACP + Acyl carrier protein + CO2  (cytosol)
   Genes: (BQ6123_RS07655 or BQ6123_RS13430) and BQ6123_RS13405

10. 14-methyl-3-oxo-pentadecanoyl-ACPNADP+ oxidoreductase
   14-methyl-3-oxo-pentadecanoyl-ACP + H+ + NADPH <=> 14-methyl-3-hydroxy-pentadecanoyl-ACP + NADP+  (cytosol)
   Genes: BQ6123_RS13425

11. 14-methyl-trans-pentadec-2-enoyl-ACPNAD+ oxidoreductase (A-specific)
   14-methyl-trans-pentadec-2-enoyl-ACP + H+ + NADH => 14-methyl-pentadecanoyl-ACP + NAD+  (cytosol)
   Genes: BQ6123_RS07660

12. 4-methyl-trans-pent-2-enoyl-ACPNAD+ oxidoreductase (A-specific)
   4-methyl-trans-pent-2-enoyl-ACP + H+ + NADH => 4-methyl-pentanoyl-ACP + NAD+  (cytosol)
   Genes: BQ6123_RS07660

13. 4-methyl-pentanoyl-ACPmalonyl-[acyl-carrier-protein] C-acyltransferase (decarboxylating)
   4-methyl-pentanoyl-ACP + H+ + Malonyl-[acyl-carrier protein] => 6-methyl-3-oxo-heptanoyl-ACP + Acyl carrier protein + CO2  (cytosol)
   Genes: BQ6123_RS13405 and (BQ6123_RS07655 or BQ6123_RS13430)

14. 6-methyl-3-oxo-heptanoyl-ACPNADP+ oxidoreductase
   6-methyl-3-oxo-heptanoyl-ACP + H+ + NADPH <=> 6-methyl-3-hydroxy-heptanoyl-ACP + NADP+  (cytosol)
   Genes: BQ6123_RS13425

15. 6-methyl-trans-hept-2-enoyl-ACPNAD+ oxidoreductase (A-specific)
   6-methyl-trans-hept-2-enoyl-ACP + H+ + NADH => 6-methyl-heptanoyl-ACP + NAD+  (cytosol)
   Genes: BQ6123_RS07660

16. 6-methyl-heptanoyl-ACPmalonyl-[acyl-carrier-protein] C-acyltransferase (decarboxylating)
   6-methyl-heptanoyl-ACP + H+ + Malonyl-[acyl-carrier protein] => 8-methyl-3-oxo-nonanoyl-ACP + Acyl carrier protein + CO2  (cytosol)
   Genes: BQ6123_RS13405 and (BQ6123_RS07655 or BQ6123_RS13430)

17. 8-methyl-3-oxo-nonanoyl-ACPNADP+ oxidoreductase
   8-methyl-3-oxo-nonanoyl-ACP + H+ + NADPH <=> 8-methyl-3-hydroxy-nonanoyl-ACP + NADP+  (cytosol)
   Genes: BQ6123_RS13425

18. 8-methyl-trans-non-2-enoyl-ACPNAD+ oxidoreductase (A-specific)
   8-methyl-trans-non-2-enoyl-ACP + H+ + NADH => 8-methyl-nonanoyl-ACP + NAD+  (cytosol)
   Genes: BQ6123_RS07660

19. 8-methyl-nonanoyl-ACPmalonyl-[acyl-carrier-protein] C-acyltransferase (decarboxylating)
   8-methyl-nonanoyl-ACP + H+ + Malonyl-[acyl-carrier protein] => 10-methyl-3-oxo-undecanoyl-ACP + Acyl carrier protein + CO2  (cytosol)
   Genes: BQ6123_RS13405 and (BQ6123_RS07655 or BQ6123_RS13430)

20. 10-methyl-3-oxo-undecanoyl-ACPNADP+ oxidoreductase
   10-methyl-3-oxo-undecanoyl-ACP + H+ + NADPH <=> 10-methyl-3-hydroxy-undecanoyl-ACP + NADP+  (cytosol)
   Genes: BQ6123_RS13425

21. 2-methylpropionyl-ACPmalonyl-[acyl-carrier-protein] C-acyltransferase (decarboxylating)
   2-methylpropionyl-ACP,isobutyryl-ACP + H+ + Malonyl-[acyl-carrier protein] => 4-methyl-3-oxo-pentanoyl-ACP + Acyl carrier protein + CO2  (cytosol)
   Genes: BQ6123_RS13405 and (BQ6123_RS07655 or BQ6123_RS13430)

22. 4-methyl-3-oxo-pentanoyl-ACPNADP+ oxidoreductase
   4-methyl-3-oxo-pentanoyl-ACP + H+ + NADPH <=> 4-methyl-3-hydroxy-pentanoyl-ACP + NADP+  (cytosol)
   Genes: BQ6123_RS13425

23. 3-methylbutanoyl-ACPmalonyl-[acyl-carrier-protein] C-acyltransferase (decarboxylating)
   3-methylbutanoyl-ACP,isovaleryl-ACP + H+ + Malonyl-[acyl-carrier protein] => 5-methyl-3-oxo-hexanoyl-ACP + Acyl carrier protein + CO2  (cytosol)
   Genes: (BQ6123_RS07655 or BQ6123_RS13430) and BQ6123_RS13405

24. 5-methyl-3-oxo-hexanoyl-ACPNADP+ oxidoreductase
   5-methyl-3-oxo-hexanoyl-ACP + H+ + NADPH <=> 5-methyl-3-hydroxy-hexanoyl-ACP + NADP+  (cytosol)
   Genes: BQ6123_RS13425

25. 5-methyl-3-hydroxy-hexanoyl-ACP hydro-lyase
   5-methyl-3-hydroxy-hexanoyl-ACP => 5-methyl-trans-hex-2-enoyl-ACP + H2O  (cytosol)

26. 5-methyl-trans-hex-2-enoyl-ACPNAD+ oxidoreductase (A-specific)
   5-methyl-trans-hex-2-enoyl-ACP + H+ + NADH => 5-methyl-hexanoyl-ACP + NAD+  (cytosol)
   Genes: BQ6123_RS07660

27. 5-methyl-hexanoyl-ACPmalonyl-[acyl-carrier-protein] C-acyltransferase (decarboxylating)
   5-methyl-hexanoyl-ACP + H+ + Malonyl-[acyl-carrier protein] => 7-methyl-3-oxo-octanoyl-ACP + Acyl carrier protein + CO2  (cytosol)
   Genes: BQ6123_RS13405 and (BQ6123_RS13430 or BQ6123_RS07655)

28. 7-methyl-3-oxo-octanoyl-ACPNADP+ oxidoreductase
   7-methyl-3-oxo-octanoyl-ACP + H+ + NADPH <=> 7-methyl-3-hydroxy-octanoyl-ACP + NADP+  (cytosol)
   Genes: BQ6123_RS13425

29. 7-methyl-3-hydroxy-octanoyl-ACP hydro-lyase
   7-methyl-3-hydroxy-octanoyl-ACP => 7-methyl-trans-oct-2-enoyl-ACP + H2O  (cytosol)

30. 7-methyl-trans-oct-2-enoyl-ACPNAD+ oxidoreductase (A-specific)
   7-methyl-trans-oct-2-enoyl-ACP + H+ + NADH => 7-methyl-octanoyl-ACP + NAD+  (cytosol)
   Genes: BQ6123_RS07660

31. 7-methyl-octanoyl-ACPmalonyl-[acyl-carrier-protein] C-acyltransferase (decarboxylating)
   7-methyl-octanoyl-ACP + H+ + Malonyl-[acyl-carrier protein] => 9-methyl-3-oxo-decanoyl-ACP + Acyl carrier protein + CO2  (cytosol)
   Genes: (BQ6123_RS13430 or BQ6123_RS07655) and BQ6123_RS13405

32. 9-methyl-3-oxo-decanoyl-ACPNADP+ oxidoreductase
   9-methyl-3-oxo-decanoyl-ACP + H+ + NADPH <=> 9-methyl-3-hydroxy-decanoyl-ACP + NADP+  (cytosol)
   Genes: BQ6123_RS13425

33. 9-methyl-3-hydroxy-decanoyl-ACP hydro-lyase
   9-methyl-3-hydroxy-decanoyl-ACP => 9-methyl-trans-dec-2-enoyl-ACP + H2O  (cytosol)

34. 9-methyl-trans-dec-2-enoyl-ACPNAD+ oxidoreductase (A-specific)
   9-methyl-trans-dec-2-enoyl-ACP + H+ + NADH => 9-methyl-decanoyl-ACP + NAD+  (cytosol)
   Genes: BQ6123_RS07660

35. 9-methyl-decanoyl-ACPmalonyl-[acyl-carrier-protein] C-acyltransferase (decarboxylating)
   9-methyl-decanoyl-ACP + H+ + Malonyl-[acyl-carrier protein] => 11-methyl-3-oxo-dodecanoyl-ACP + Acyl carrier protein + CO2  (cytosol)
   Genes: BQ6123_RS13405 and (BQ6123_RS13430 or BQ6123_RS07655)

36. 11-methyl-3-oxo-dodecanoyl-ACPNADP+ oxidoreductase
   11-methyl-3-oxo-dodecanoyl-ACP + H+ + NADPH <=> 11-methyl-3-hydroxy-dodecanoyl-ACP + NADP+  (cytosol)
   Genes: BQ6123_RS13425

37. 11-methyl-3-hydroxy-dodecanoyl-ACP hydro-lyase
   11-methyl-3-hydroxy-dodecanoyl-ACP => 11-methyl-trans-dodec-2-enoyl-ACP + H2O  (cytosol)

38. 11-methyl-trans-dodec-2-enoyl-ACPNAD+ oxidoreductase (A-specific)
   11-methyl-trans-dodec-2-enoyl-ACP + H+ + NADH => 11-methyl-dodecanoyl-ACP + NAD+  (cytosol)
   Genes: BQ6123_RS07660

39. 11-methyl-dodecanoyl-ACPmalonyl-[acyl-carrier-protein] C-acyltransferase (decarboxylating)
   11-methyl-dodecanoyl-ACP + H+ + Malonyl-[acyl-carrier protein] => 13-methyl-3-oxo-tetra-decanoyl-ACP + Acyl carrier protein + CO2  (cytosol)
   Genes: BQ6123_RS13405 and (BQ6123_RS07655 or BQ6123_RS13430)

40. 13-methyl-3-oxo-tetra-decanoyl-ACPNADP+ oxidoreductase
   13-methyl-3-oxo-tetra-decanoyl-ACP + H+ + NADPH <=> 13-methyl-3-hydroxy-tetra-decanoyl-ACP + NADP+  (cytosol)
   Genes: BQ6123_RS13425

41. 13-methyl-3-hydroxy-tetra-decanoyl-ACP hydro-lyase
   13-methyl-3-hydroxy-tetra-decanoyl-ACP => 13-methyl-trans-tetra-dec-2-enoyl-ACP + H2O  (cytosol)

42. 13-methyl-trans-tetra-dec-2-enoyl-ACPNAD+ oxidoreductase (A-specific)
   13-methyl-trans-tetra-dec-2-enoyl-ACP + H+ + NADH => 13-methyl-tetra-decanoyl-ACP + NAD+  (cytosol)
   Genes: BQ6123_RS07660

43. 13-methyl-tetra-decanoyl-ACPmalonyl-[acyl-carrier-protein] C-acyltransferase (decarboxylating)
   13-methyl-tetra-decanoyl-ACP + H+ + Malonyl-[acyl-carrier protein] => 15-methyl-3-oxo-hexa-decanoyl-ACP + Acyl carrier protein + CO2  (cytosol)
   Genes: (BQ6123_RS07655 or BQ6123_RS13430) and BQ6123_RS13405

44. 15-methyl-3-oxo-hexa-decanoyl-ACPNADP+ oxidoreductase
   15-methyl-3-oxo-hexa-decanoyl-ACP + H+ + NADPH <=> 15-methyl-3-hydroxy-hexa-decanoyl-ACP + NADP+  (cytosol)
   Genes: BQ6123_RS13425

45. 15-methyl-3-hydroxy-hexa-decanoyl-ACP hydro-lyase
   15-methyl-3-hydroxy-hexa-decanoyl-ACP => 15-methyl-trans-hexa-dec-2-enoyl-ACP + H2O  (cytosol)

46. 15-methyl-trans-hexa-dec-2-enoyl-ACPNAD+ oxidoreductase (A-specific)
   15-methyl-trans-hexa-dec-2-enoyl-ACP + H+ + NADH => 15-methyl-hexa-decanoyl-ACP + NAD+  (cytosol)
   Genes: BQ6123_RS07660

47. 4-methyl-3-oxo-hexanoyl-ACPmalonyl-[acyl-carrier-protein] C-acyltransferase (decarboxylating)
   2-methylbutanoyl-ACP,2-methylbutyryl-ACP + H+ + Malonyl-[acyl-carrier protein] => 4-methyl-3-oxo-hexanoyl-ACP + Acyl carrier protein + CO2  (cytosol)
   Genes: (BQ6123_RS13430 or BQ6123_RS07655) and BQ6123_RS13405

48. 4-methyl-3-oxo-hexanoyl-ACPNADP+ oxidoreductase
   4-methyl-3-oxo-hexanoyl-ACP + H+ + NADPH <=> 4-methyl-3-hydroxy-hexanoyl-ACP + NADP+  (cytosol)
   Genes: BQ6123_RS13425

49. 4-methyl-3-hydroxy-hexanoyl-ACP hydro-lyase
   4-methyl-3-hydroxy-hexanoyl-ACP => 4-methyl-trans-hex-2-enoyl-ACP + H2O  (cytosol)

50. 4-methyl-trans-hex-2-enoyl-ACPNAD+ oxidoreductase (A-specific)
   4-methyl-trans-hex-2-enoyl-ACP + H+ + NADH => 4-methyl-hexanoyl-ACP + NAD+  (cytosol)
   Genes: BQ6123_RS07660

51. 4-methyl-hexanoyl-ACPmalonyl-[acyl-carrier-protein] C-acyltransferase (decarboxylating)
   4-methyl-hexanoyl-ACP + H+ + Malonyl-[acyl-carrier protein] => 6-methyl-3-oxo-octanoyl-ACP + Acyl carrier protein + CO2  (cytosol)
   Genes: (BQ6123_RS13430 or BQ6123_RS07655) and BQ6123_RS13405

52. 6-methyl-3-oxo-octanoyl-ACPNADP+ oxidoreductase
   6-methyl-3-oxo-octanoyl-ACP + H+ + NADPH <=> 6-methyl-3-hydroxy-octanoyl-ACP + NADP+  (cytosol)
   Genes: BQ6123_RS13425

53. 6-methyl-3-hydroxy-octanoyl-ACP hydro-lyase
   6-methyl-3-hydroxy-octanoyl-ACP => 6-methyl-trans-oct-2-enoyl-ACP + H2O  (cytosol)

54. 6-methyl-trans-oct-2-enoyl-ACPNAD+ oxidoreductase (A-specific)
   6-methyl-trans-oct-2-enoyl-ACP + H+ + NADH => 6-methyl-octanoyl-ACP + NAD+  (cytosol)
   Genes: BQ6123_RS07660

55. 6-methyl-octanoyl-ACPmalonyl-[acyl-carrier-protein] C-acyltransferase (decarboxylating)
   6-methyl-octanoyl-ACP + H+ + Malonyl-[acyl-carrier protein] => 8-methyl-3-oxo-decanoyl-ACP + Acyl carrier protein + CO2  (cytosol)
   Genes: BQ6123_RS13405 and (BQ6123_RS07655 or BQ6123_RS13430)

56. 8-methyl-3-oxo-decanoyl-ACPNADP+ oxidoreductase
   8-methyl-3-oxo-decanoyl-ACP + H+ + NADPH <=> 8-methyl-3-hydroxy-decanoyl-ACP + NADP+  (cytosol)
   Genes: BQ6123_RS13425

57. 8-methyl-3-hydroxy-decanoyl-ACP hydro-lyase
   8-methyl-3-hydroxy-decanoyl-ACP => 8-methyl-trans-dec-2-enoyl-ACP + H2O  (cytosol)

58. 8-methyl-trans-dec-2-enoyl-ACPNAD+ oxidoreductase (A-specific)
   8-methyl-trans-dec-2-enoyl-ACP + H+ + NADH => 8-methyl-decanoyl-ACP + NAD+  (cytosol)
   Genes: BQ6123_RS07660

59. 8-methyl-decanoyl-ACPmalonyl-[acyl-carrier-protein] C-acyltransferase (decarboxylating)
   8-methyl-decanoyl-ACP + H+ + Malonyl-[acyl-carrier protein] => 10-methyl-3-oxo-dodecanoyl-ACP + Acyl carrier protein + CO2  (cytosol)
   Genes: BQ6123_RS13405 and (BQ6123_RS07655 or BQ6123_RS13430)

60. 10-methyl-3-oxo-dodecanoyl-ACPNADP+ oxidoreductase
   10-methyl-3-oxo-dodecanoyl-ACP + H+ + NADPH <=> 10-methyl-3-hydroxy-dodecanoyl-ACP + NADP+  (cytosol)
   Genes: BQ6123_RS13425

61. 10-methyl-3-hydroxy-dodecanoyl-ACP hydro-lyase
   10-methyl-3-hydroxy-dodecanoyl-ACP => 10-methyl-trans-dodec-2-enoyl-ACP + H2O  (cytosol)

62. 10-methyl-trans-dodec-2-enoyl-ACPNAD+ oxidoreductase (A-specific)
   10-methyl-trans-dodec-2-enoyl-ACP + H+ + NADH => 10-methyl-dodecanoyl-ACP + NAD+  (cytosol)
   Genes: BQ6123_RS07660

63. 10-methyl-dodecanoyl-ACPmalonyl-[acyl-carrier-protein] C-acyltransferase (decarboxylating)
   10-methyl-dodecanoyl-ACP + H+ + Malonyl-[acyl-carrier protein] => 12-methyl-3-oxo-tetra-decanoyl-ACP + Acyl carrier protein + CO2  (cytosol)
   Genes: (BQ6123_RS07655 or BQ6123_RS13430) and BQ6123_RS13405

64. 12-methyl-3-oxo-tetra-decanoyl-ACPNADP+ oxidoreductase
   12-methyl-3-oxo-tetra-decanoyl-ACP + H+ + NADPH <=> 12-methyl-3-hydroxy-tetra-decanoyl-ACP + NADP+  (cytosol)
   Genes: BQ6123_RS13425

65. 12-methyl-3-hydroxy-tetra-decanoyl-ACP hydro-lyase
   12-methyl-3-hydroxy-tetra-decanoyl-ACP => 12-methyl-trans-tetra-dec-2-enoyl-ACP + H2O  (cytosol)

66. 12-methyl-trans-tetra-dec-2-enoyl-ACPNAD+ oxidoreductase (A-specific)
   12-methyl-trans-tetra-dec-2-enoyl-ACP + H+ + NADH => 12-methyl-tetra-decanoyl-ACP + NAD+  (cytosol)
   Genes: BQ6123_RS07660

67. 12-methyl-tetra-decanoyl-ACPmalonyl-[acyl-carrier-protein] C-acyltransferase (decarboxylating)
   12-methyl-tetra-decanoyl-ACP + H+ + Malonyl-[acyl-carrier protein] => 14-methyl-3-oxo-hexa-decanoyl-ACP + Acyl carrier protein + CO2  (cytosol)
   Genes: (BQ6123_RS13430 or BQ6123_RS07655) and BQ6123_RS13405

68. 14-methyl-3-oxo-hexa-decanoyl-ACPNADP+ oxidoreductase
   14-methyl-3-oxo-hexa-decanoyl-ACP + H+ + NADPH <=> 14-methyl-3-hydroxy-hexa-decanoyl-ACP + NADP+  (cytosol)
   Genes: BQ6123_RS13425

69. 14-methyl-3-hydroxy-hexa-decanoyl-ACP hydro-lyase
   14-methyl-3-hydroxy-hexa-decanoyl-ACP => 14-methyl-trans-hexa-dec-2-enoyl-ACP + H2O  (cytosol)

70. 14-methyl-trans-hexa-dec-2-enoyl-ACPNAD+ oxidoreductase (A-specific)
   14-methyl-trans-hexa-dec-2-enoyl-ACP + H+ + NADH => 14-methyl-hexa-decanoyl-ACP + NAD+  (cytosol)
   Genes: BQ6123_RS07660

71. 2-Methylprop-2-enoyl-CoA (2-Methylbut-2-enoyl-CoA)
   2-methylcrotonoyl-CoA(4-) + H2O <=> (2S,3S)-3-hydroxy-2-methylbutanoyl-CoA(4-)  (cytosol)
   Genes: WP_002357164.1

72. Fatty-acid--CoA ligase (ANTEISO15)
   ATP-energy + CoA + Fatty acid (Anteiso-C15:0) <=> Fa4coa,Anteiso-C15:0 CoA Anteisopentadecanoyl-CoA + AMP + Diphosphate  (cytosol)
   Genes: BQ6123_RS07090

73. Fatty-acid--CoA ligase (ANTEISO17)
   ATP-energy + CoA + Fatty acid (Anteiso-C17:0) <=> Fa12coa,Anteiso-C17:0 CoA Anteisoheptadecanoyl-CoA + AMP + Diphosphate  (cytosol)
   Genes: BQ6123_RS07090

74. Fatty-acid--CoA ligase (ISO14)
   ATP-energy + CoA + Fatty acid (Iso-C14:0) <=> AMP + Fa1coa,Iso-C14:0 CoA Isotetradecanoyl-CoA + Diphosphate  (cytosol)
   Genes: BQ6123_RS07090

75. Fatty-acid--CoA ligase (ISO15)
   ATP-energy + CoA + Fatty acid (Iso-C15:0) <=> AMP + Fa3coa,Iso-C15:0 CoA Isopentadecanoyl-CoA + Diphosphate  (cytosol)
   Genes: BQ6123_RS07090

76. Fatty-acid--CoA ligase (ISO16)
   ATP-energy + CoA + Fatty acid (iso-C16:0) <=> AMP + Fa6coa,Iso-C16:0 CoA Isohexadecanoyl-CoA + Diphosphate  (cytosol)
   Genes: BQ6123_RS07090

77. Fatty-acid--CoA ligase (ISO17)
   ATP-energy + CoA + Fatty acid (Iso-C17:0) <=> AMP + Fa11coa, Iso-C17:0 CoA Isoheptadecanoyl-CoA + Diphosphate  (cytosol)
   Genes: BQ6123_RS07090